One subsystem of EMBL GEMs Bacteroides ovatus ATCC 8483, a genome-scale metabolic model of Bacteroides ovatus ATCC 8483: 5 reactions and 2 genes.
The model file names no subsystems; reactions are grouped by the subsystem or pathway that their identifiers have in BiGG, VMH, KEGG or MetaCyc, so a group may be only a fragment of its pathway.

reaction | equation | compartment | EC | gene rule | PMID
4 hydroxyphenylacetate 3 monooxygenase nadh | H+ + NADH + O2 + 4-Hydroxyphenylacetate → H2O + NAD+ + 3-4-Dihydroxyphenylacetate | cytosol | 1.14.14.9 | thiD | -
3 4 dihydroxyphenylacetate 2 3 dioxygenase | O2 + 3-4-Dihydroxyphenylacetate → H+ + 2-Hydroxy-5-carboxymethylmuconate-Semialdehyde | cytosol | 1.13.11.15 | - | -
4 carboxy 2 hydroxymuconate 6 semialdehyde dehydrogenase | H2O + NAD+ + 2-Hydroxy-5-carboxymethylmuconate-Semialdehyde → 2 H+ + NADH + 5-Carboxymethyl-2-hydroxymuconate | cytosol | 1.2.1.60 | - | -
5 carboxymethyl 2 hydroxymuconate delta isomerase | 5-Carboxymethyl-2-hydroxymuconate → 5-Carboxy-2-oxohept-3-enedioate | cytosol | 5.3.3.10 | - | -
5 carboxy 2 oxohept 3 enedioate decarboxylation | H+ + 5-Carboxy-2-oxohept-3-enedioate → CO2 + 2-Hydroxyhepta-2-4-dienedioate | cytosol | - | Bovatus_RS19555 | -

Subsystem: 4 hydroxyphenylacetate catabolism